AGORA2 Helicobacter pylori J99: Arginine and proline metabolism
Organism: Helicobacter pylori J99
26 reactions and 33 genes.
Reactions are grouped by the subsystem they have in other AGORA2 strains.

1. 1-Pyrroline-4-hydroxy-2-carboxylate aminohydrolase (decyclizing) (1P4H2CBXLAH), EC 3.5.4.22
   1-Pyrroline-4-hydroxy-2-carboxylate + H2O + H+ <=> 2,5-Dioxopentanoate + Ammonium  (cytoplasm)
   Genes: YH61_RS05425

2. 5-deoxyadenosine nuclosidase (5DOAN)
   5-Deoxyadenosine + H2O => 5-deoxyribose + Adenine  (cytoplasm)

3. N-acetylornithine carbamoyltransferase (ACOCT), EC 2.1.3.9
   N(2)-acetyl-L-ornithine + Carbamoyl phosphate => N-Acetyl-L-citrulline + phosphate  (cytoplasm)
   Genes: YH61_RS03155 or WP_001177263.1

4. Adenosylmethionine Decarboxylase (ADMDC), EC 4.1.1.50
   S-Adenosyl-L-methionine + H+ => S-Adenosylmethioninamine + CO2  (cytoplasm)

5. amidase (AMID), EC 3.5.1.4
   4-Guanidinobutanamide + H2O => 4-Guanidinobutanoate + Ammonium  (cytoplasm)
   Genes: YH61_RS03450

6. L-Arginine:glycine amidinotransferase (ARGAMDTR)
   4-Aminobutanoate + L-arginine <=> 4-Guanidinobutanoate + Ornithine  (cytoplasm)
   Genes: WP_001155086.1 or YH61_RS05475

7. ornithine transaminase (ORNTA), EC 2.6.1.13
   2-Oxoglutarate + Ornithine => L-Glutamate 5-semialdehyde + L-glutamate  (cytoplasm)

8. amidase (AMID2), EC 3.5.1.4
   H2O + 2-Phenylacetamide => Ammonium + phenylacetate  (cytoplasm)
   Genes: YH61_RS03450

9. amidase (AMID4), EC 3.5.1.4
   Acetamide + H2O => Acetate + Ammonium  (cytoplasm)
   Genes: YH61_RS03450

10. amidase (AMID5), EC 3.5.1.4
   Acrylamide + H2O => acrylate + Ammonium  (cytoplasm)
   Genes: YH61_RS03450

11. arginine decarboxylase (ARGDC), EC 4.1.1.19
   L-arginine + H+ => agmatinium(2+) + CO2  (cytoplasm)
   Genes: WP_046656325.1 or YH61_RS07770

12. Agmantine deiminase (AGMD), EC 3.5.3.12
   agmatinium(2+) + H2O => N-Carbamoylputrescine + Ammonium  (cytoplasm)
   Genes: YH61_RS04665 or WP_046655966.1

13. Creatinine iminohydrolase (CRTNIH)
   creatinine + H2O + H+ <=> N-Methylhydantoin + Ammonium  (cytoplasm)
   Genes: WP_010882561.1 or YH61_RS01070 or YH61_RS01080

14. L-Erythro-4-Hydroxyglutamate:2-Oxoglutarate Aminotransferase (EHGLAT), EC 2.6.1.1
   2-Oxoglutarate + erythro-4-hydroxy-L-glutamate(1-) => 4-hydroxy-2-oxoglutarate(2-) + L-glutamate  (cytoplasm)
   Genes: WP_001147083.1 or YH61_RS01705

15. 2-dehydro-3-deoxy-phosphogluconate aldolase (DDPGA), EC 4.1.2.14
   4-hydroxy-2-oxoglutarate(2-) <=> glyoxylate + Pyruvate  (cytoplasm)
   Genes: (YH61_RS07420 and YH61_RS07420) or YH61_RS07420

16. gamma-glutamyl-gamma aminobutyric acid dehydrogenase (GGGABADr), EC 1.2.1.-
   gamma-glutamyl-gamma-butyraldehyde + H2O + NADP+ <=> gamma-glutamyl-gamma aminobutyric acid + 2 H+ + NADPH  (cytoplasm)
   Genes: WP_000860865.1 or YH61_RS06935

17. Gamma-glutamyl-gamma aminobutyric acid dehydrogenase, NAD (GGGABARr), EC 1.2.1.-
   gamma-glutamyl-gamma-butyraldehyde + H2O + NAD+ <=> gamma-glutamyl-gamma aminobutyric acid + 2 H+ + NADH  (cytoplasm)
   Genes: YH61_RS06935 or WP_000860865.1

18. Glutathionylspermidine synthetase (GSPMDS), EC 6.3.1.8
   ATP + Reduced glutathione + Spermidine => ADP + Glutathionylspermidine + H+ + phosphate  (cytoplasm)
   Genes: WP_001197161.1

19. methylthioadenosine nucleosidase (MTAN), EC 3.2.2.16
   5-Methylthioadenosine + H2O => 5-Methylthio-D-ribose + Adenine  (cytoplasm)

20. L-ProlineNADP+ 5-oxidoreductase (P5CRyr), EC 1.5.1.2
   NADP+ + L-proline <=> 1-Pyrroline-5-carboxylate + 2 H+ + NADPH  (cytoplasm)
   Genes: YH61_RS07090 or WP_000404501.1

21. L-ProlineNAD+ 5-Oxidoreductase (PRO1x), EC 1.5.1.2, 1.5.99.8
   NAD+ + L-proline => 1-Pyrroline-5-carboxylate + 2 H+ + NADH  (cytoplasm)
   Genes: WP_000404501.1 or YH61_RS07090

22. Proline Dehydrogenase (PROD2), EC 1.5.-.-, 1.5.99.8
   FAD + L-proline => 1-Pyrroline-5-carboxylate + FADH2 + H+  (cytoplasm)
   Genes: YH61_RS04635

23. Proline dehydrogenase (trans-4-Hydroxy-L-proline) (PROD3), EC 1.5.99.8
   trans-4-hydroxy-L-proline + FAD <=> L-1-Pyrroline-3-hydroxy-5-carboxylate + FADH2 + H+  (cytoplasm)
   Genes: YH61_RS04635

24. Spermidine:putrescine 4-aminobutyltransferase (PSCNABT)
   Putrescine + Spermidine <=> trimethylenediaminium + Homospermidine  (cytoplasm)
   Genes: WP_046655887.1

25. Putrescine:putrescine 4-aminobutyltransferase (ammonia-forming) (PTRCABT)
   2 Putrescine <=> Homospermidine + Ammonium  (cytoplasm)
   Genes: WP_046655887.1

26. urease (UREA), EC 3.5.1.5
   H2O + 2 H+ + Urea => CO2 + 2 Ammonium  (cytoplasm)
   Genes: (YH61_RS04540 and YH61_RS04540 and YH61_RS04545) or ((WP_000583091.1 or YH61_RS04555) and (YH61_RS04565 or ureG [WP_000238747.1]) and (YH61_RS04560 or WP_000357456.1) and YH61_RS04570) or YH61_RS01305